One subsystem of AGORA2 Acinetobacter baumannii OIFC032, a genome-scale metabolic model of Acinetobacter baumannii OIFC032, version 2.01: 15 reactions and 8 genes.

1. 8-amino-7-oxononanoate synthase, EC 2.3.1.47
   L-alanine + H+ + Pimeloyl-CoA ⇌ 8-Amino-7-oxononanoate + CO2 + CoA  (cytosol)

2. adenosylmethionine-8-amino-7-oxononanoate transaminase, EC 2.6.1.62
   8-Amino-7-oxononanoate + S-Adenosyl-L-methionine ⇌ S-Adenosyl-4-methylthio-2-oxobutanoate + 7,8-Diaminononanoate  (cytosol)
   Genes: 903890.3.2090.peg

3. dethiobiotin synthase, EC 6.3.3.3
   ATP + CO2 + 7,8-Diaminononanoate → ADP + Dethiobiotin + 3 H+ + phosphate  (cytosol)
   Genes: 903890.3.2093.peg

4. Biotin synthase, EC 2.8.1.6
   S-Adenosyl-L-methionine + Dethiobiotin + Sulfur → Biotin + 5-Deoxyadenosine + H+ + L-methionine  (cytosol)
   Genes: 903890.3.2921.peg

5. biotin-carboxyl-carrier-protein:carbon-dioxide ligase (ADP-forming)
   Holocarboxylase (biotin covalent bound to Lys residue of apoC) + ATP + Bicarbonate → ADP + Carboxybiotin-carboxyl-carrier protein + H+ + phosphate  (cytosol)
   Genes: (ACIN5032_RS10840 or ACIN5032_RS14595) and (ACIN5032_RS10840 or ACIN5032_RS14590) and unknown genes

6. Malonyl-CoA methyltransferase BioC, EC 2.1.1.197
   S-Adenosyl-L-methionine + Malonyl-CoA → S-Adenosyl-L-homocysteine + Malonyl-CoA methyl ester  (cytosol)

7. Malonyl-CoA condensation catalyzed by FabH
   H+ + Malonyl-[acyl-carrier protein] + Malonyl-CoA methyl ester → 3-ketoglutaryl-ACP methyl ester + CO2 + CoA  (cytosol)

8. 3-ketoacyl-ACP-reductase (FabG)
   3-ketoglutaryl-ACP methyl ester + H+ + NADPH → 3-hydroxyglutaryl-ACP methyl ester + NADP+  (cytosol)

9. 3-hydroxyacyl-ACP-dehydratase (FabZ)
   3-hydroxyglutaryl-ACP methyl ester → Enoylglutaryl-ACP methyl ester + H2O  (cytosol)

10. Enoyl-ACP-reductase (FabI)
   Enoylglutaryl-ACP methyl ester + H+ + NADPH → Glutaryl-ACP methyl ester + NADP+  (cytosol)

11. Glutaryl-ACP condensation catalyzed by FabB or FabF
   Glutaryl-ACP methyl ester + H+ + Malonyl-[acyl-carrier protein] → 3-ketopimeloyl-ACP methyl ester + acyl carrier protein + CO2  (cytosol)

12. 3-ketoacyl-ACP-reductase (FabG)
   3-ketopimeloyl-ACP methyl ester + H+ + NADPH → 3-hydroxypimeloyl-ACP methyl ester + NADP+  (cytosol)

13. 3-hydroxyacyl-ACP-dehydratase (FabZ)
   3-hydroxypimeloyl-ACP methyl ester → Enoylpimeloyl-ACP methyl ester + H2O  (cytosol)

14. Enoyl-ACP-reductase (FabI)
   Enoylpimeloyl-ACP methyl ester + H+ + NADPH → NADP+ + Pimeloyl-ACP methyl ester  (cytosol)

15. Cleavage of ester from pimeloyl-ACP methyl ester (BioH), EC 3.1.1.85
   H2O + Pimeloyl-ACP methyl ester → H+ + methanol + Pimeloyl-ACP  (cytosol)
   Genes: 903890.3.1121_5.peg or 903890.3.2089_5.peg

Subsystem: Biotin metabolism